One subsystem of Path2Models BMID000000140326, a genome-scale metabolic model of Kosmotoga olearia (strain TBF 19.5.1): 2 reactions and 1 gene.
The model assigns no subsystems; reactions are grouped by the KEGG pathway of their KEGG reaction, so a group may be only a fragment of its pathway. Arrows are two-way because the pipeline did not curate directions.

- H(+) + NADH(2-) + 1-naphthaldehyde <-> (1-naphthyl)methanol + NAD(+) in the intracellular. 1-hydroxymethylnaphthalene:NAD+ oxidoreductase (EC 1.1.1.1), encoded by Kole_1524.
- H(+) + NADH(2-) + 2-naphthaldehyde <-> (2-naphthyl)methanol + NAD(+) in the intracellular. (2-naphthyl)methanol:NAD+ oxidoreductase (EC 1.1.1.1, 1.1.1.90), encoded by Kole_1524.

Subsystem: Naphthalene degradation